One subsystem of 871665.38 (emmamglass/ProbioticsAndWomensHealth), a genome-scale metabolic model of Blautia faecis: 15 reactions and 27 genes.
The model file names no subsystems; reactions are grouped by the subsystem or pathway that their identifiers have in BiGG, VMH, KEGG or MetaCyc, so a group may be only a fragment of its pathway.
The model names genes by KEGG entries, such as bacq:DOE78_20200. These are probably homologs, not this organism's own genes.

1. chitobiose N-acetylglucosaminohydrolase, EC 3.2.1.52
   Chitobiose + H2O <-> 2 N-Acetyl-beta-D-glucosamine  (cytosol)
   Genes: bacq:DOE78_20200 or aaxa:NCTC10138_00181 or abra:BN85314460 or cprv:CYPRO_2013 or vig:BKP57_05100 or bfi:CIY_19220 or pth:PTH_2281

2. UDP-N-acetylmuramate:NADP+ oxidoreductase, EC 1.1.1.158, 1.3.1.98
   UDP-MurNAc + NADP <-> NADPH + H+ + UDP-N-acetylglucosamine enolpyruvate  (cytosol)
   Genes: blab:EYS05_10545 or efa:EF2489

3. UDP-N-acetylmuramate:NADP+ oxidoreductase, EC 1.1.1.158, 1.3.1.98
   UDP-MurNAc + NAD <-> NADH + H+ + UDP-N-acetylglucosamine enolpyruvate  (cytosol)
   Genes: blab:EYS05_10545 or efa:EF2489

4. Udp-4-Deoxy-4-Formamido-L-Arabinose:Undecaprenyl-Phosphate 4-Deoxy-4-Formamido-L-Arabinosyltransferase, EC 2.4.2.-, 2.7.8.30
   UDP-L-Ara4FN + H+ + Undecaprenylphosphate <-> Undecaprenyl phosphate alpha-L-Ara4FN + UDP  (cytosol)
   Genes: mhg:MHY_03960

5. rxn07474, EC 2.6.1.87, 2.6.1.92
   UDP-L-Ara4O + L-Glutamate <-> UDP-L-Ara4N + 2-Oxoglutarate  (cytosol)
   Genes: bbm:BN115_0139

6. N-Acetyl-D-glucosamine-6-phosphate amidohydrolase, EC 3.5.1.25
   N-Acetyl-D-glucosamine 6-phosphate + H2O <-> Acetate + D-Glucosamine phosphate  (cytosol)
   Genes: bpro:PMF13cell1_01601

7. D-Glucosamine-6-Phosphate Aminohydrolase (Ketol Isomerizing), EC 3.5.99.6
   H2O + D-Glucosamine phosphate <-> NH3 + 6-O-phosphonato-beta-D-fructofuranose  (cytosol)
   Genes: bprm:CL3_15610

8. Glucosamine-Phosphate N-Acetyltransferase, EC 2.3.1.4
   Acetyl-CoA + D-Glucosamine phosphate -> CoA + H+ + N-Acetyl-D-glucosamine 6-phosphate  (cytosol)
   Genes: ndv:NDEV_0533 or nid:NPIRD3C_1736 or nfn:NFRAN_1883

9. N-Acetyl-D-glucosamine 6-phosphate 2-epimerase, EC 5.1.3.9
   N-Acetyl-D-glucosamine 6-phosphate <-> N-Acetylmannosamine 6-phosphate  (cytosol)
   Genes: ehl:EHLA_1802

10. Phosphoglucosamine Mutase, EC 5.4.2.10
   D-Glucosamine phosphate <-> D-Glucosamine1-phosphate  (cytosol)
   Genes: blab:EYS05_00930 or fpr:FP2_31530 or rob:CK5_16840

11. Glucosamine-1-Phosphate N-Acetyltransferase, EC 2.3.1.157
   Acetyl-CoA + D-Glucosamine1-phosphate -> CoA + H+ + N-Acetyl-D-glucosamine1-phosphate  (cytosol)
   Genes: deh:cbdbA499

12. Udp-N-Acetylglucosamine Diphosphorylase, EC 2.7.7.23
   N-Acetyl-D-glucosamine1-phosphate + UTP <-> PPi + UDP-N-acetylglucosamine  (cytosol)
   Genes: deh:cbdbA499

13. UDP-N-acetyl-D-glucosamine 2-epimerase, EC 5.1.3.14
   UDP-N-acetylglucosamine <-> UDP-N-acetyl-D-mannosamine  (cytosol)
   Genes: tpk:JO40_09780 or spn:SP_0357

14. Udp-N-Acetylglucosamine Hydro-Lyase (Inverting; Udp-2-Acetamido-2,6-Dideoxy-Beta-L-Arabino-Hexos-4-Ulose-Forming), EC 4.2.1.115
   UDP-N-acetylglucosamine -> UDP-2-acetamido-2,6-dideoxy-beta-L-arabino-4-hexulose + H2O  (cytosol)
   Genes: mib:UY43_C0001G0711 or gah:GAH_01467

15. Phosphoenolpyruvate:Udp-N-Acetyl-D-Glucosamine 1-Carboxyvinyl-Transferase, EC 2.5.1.7
   UDP-N-acetylglucosamine + Phosphoenolpyruvate -> UDP-N-acetylglucosamine enolpyruvate + Phosphate  (cytosol)
   Genes: blab:EYS05_09440 or rob:CK5_11110

Subsystem: Amino sugar and nucleotide sugar metabolism